One subsystem of Path2Models BMID000000142660, a genome-scale metabolic model of Paenibacillus polymyxa M1: 5 reactions and 5 genes.
The model assigns no subsystems; reactions are grouped by the KEGG pathway of their KEGG reaction, so a group may be only a fragment of its pathway. Arrows are two-way because the pipeline did not curate directions.

reaction | equation | compartment | EC | gene rule | PMID
S-adenosylmethioninamine:spermidine 3-aminopropyltransferase | H(+) + 5'-S-methyl-5'-thioadenosine + spermine(4+) <=> spermidine(3+) + S-adenosylmethioninaminium | intracellular | 2.5.1.16, 2.5.1.22 | PPM_0114 | -
beta-alanine:2-oxoglutarate aminotransferase | 3-oxopropanoate + L-glutamate <=> beta-alanine zwitterion + 2-oxoglutarate | intracellular | 2.6.1.19, 2.6.1.55 | PPM_2327 | -
(R)-Pantoate:beta-alanine ligase (AMP-forming) | H(+) + diphosphate(3-) + AMP + (R)-pantothenate <=> beta-alanine zwitterion + ATP + (R)-pantoate | intracellular | 6.3.2.1 | PPM_2902 | -
L-aspartate 1-carboxy-lyase (beta-alanine-forming) | H(+) + L-aspartate(1-) <=> CO(2) + beta-alanine zwitterion | intracellular | 4.1.1.11, 4.1.1.15 | PPM_p0044 or PPM_2901 | -
L-Alanine:3-oxopropanoate aminotransferase | 3-oxopropanoate + L-alanine zwitterion <=> beta-alanine zwitterion + pyruvate | intracellular | 2.6.1.18 | PPM_2327 | -

Subsystem: beta-Alanine metabolism